cinnamate and 3-hydroxycinnamate degradation to 2-hydroxypentadienoate in an organism or community that the file does not name
Subsystem of output (mishakula-group/BioEMMA_article), a genome-scale metabolic model of an organism or community that the file does not name. It holds 10 reactions and 6 genes.

1. 3-phenylpropanoate,NADH:oxygen oxidoreductase (2,3-hydroxylating) (rxn04597_c0), EC 1.14.12.19
   H+ + O2 + NADH + Phenylpropanoate => NAD + cis-3-(3-carboxyethyl)-3,5-cyclohexadiene-1,2-diol  (cytosol)
   Genes: BJKHBEAE_01165 and BJKHBEAE_01166

2. 3-(cis-5,6-dihydroxycyclohexa-1,3-dien-1-yl)propanoate:NAD+ oxidoreductase (rxn04599_c0), EC 1.3.1.87
   NAD + cis-3-(3-carboxyethyl)-3,5-cyclohexadiene-1,2-diol <=> H+ + NADH + 2,3-Dihydroxyphenylpropanoate  (cytosol)
   Genes: BJKHBEAE_01163

3. 2,3-dihydroxypheylpropionate 1,2-dioxygenase (rxn03038_c0), EC 1.13.11.16
   O2 + 2,3-Dihydroxyphenylpropanoate => H+ + 2-Hydroxy-6-oxonona-2,4-diene-1,9-dioate  (cytosol)
   Genes: BJKHBEAE_03362

4. 2-Hydroxy-6-oxonona-2,4-diene-1,9-dioate succinylhydrolase (rxn01895_c0), EC 3.7.1.14
   H2O + 2-Hydroxy-6-oxonona-2,4-diene-1,9-dioate => H+ + Succinate + Oxopent-4-enoate  (cytosol)
   Genes: BJKHBEAE_03363

5. trans-Cinnamate,NADH:oxygen oxidoreductase (2,3-hydroxylating) (rxn04598_c0), EC 1.14.12.19
   H+ + O2 + NADH + (E)-Cinnamate => NAD + cis-3-(3-Carboxyethenyl)-3,5-cyclohexadiene-1,2-diol  (cytosol)
   Genes: BJKHBEAE_01165 and BJKHBEAE_01166

6. (2E)-3-(cis-5,6-dihydroxycyclohexa-1,3-dien-1-yl)prop-2-enoate:NAD+ oxidoreductase (rxn04600_c0), EC 1.3.1.87
   NAD + cis-3-(3-Carboxyethenyl)-3,5-cyclohexadiene-1,2-diol <=> H+ + NADH + 2,3-dihydroxicinnamic acid  (cytosol)
   Genes: BJKHBEAE_01163

7. 2,3-dihydroxycinnamate 1,2-dioxygenase (rxn04603_c0), EC 1.13.11.16
   O2 + 2,3-dihydroxicinnamic acid => H+ + 2-Hydroxy-6-ketononatrienedioate  (cytosol)
   Genes: BJKHBEAE_03362

8. 2-hydroxy-6-ketononotrienedioate hydrolase (rxn04604_c0), EC 3.7.1.14
   H2O + 2-Hydroxy-6-ketononatrienedioate => H+ + Fumarate + Oxopent-4-enoate  (cytosol)
   Genes: BJKHBEAE_03363

9. 3-(3-hydroxyphenyl)propanoate,NADH:oxygen oxidoreductase (2-hydroxylating) (rxn04601_c0), EC 1.14.13.127
   H+ + O2 + NADH + Dihydro-3-coumaric acid => H2O + NAD + 2,3-Dihydroxyphenylpropanoate  (cytosol)
   Genes: BJKHBEAE_03361

10. (2E)-3-(3-hydroxyphenyl)prop-2-enoate,NADH:oxygen oxidoreductase (2-hydroxylating) (rxn04602_c0), EC 1.14.13.127
   H+ + O2 + NADH + 3-Coumaric acid => H2O + NAD + 2,3-dihydroxicinnamic acid  (cytosol)
   Genes: BJKHBEAE_03361

Genes: BJKHBEAE_03363, BJKHBEAE_03362, BJKHBEAE_01165, BJKHBEAE_01166, BJKHBEAE_01163, BJKHBEAE_03361